# Metabolic pathways - Trueperella pyogenes TP6375 (part 1 of 5)
KEGG pathway tpy01100
Organism: Trueperella pyogenes TP6375 (Prokaryotes > Bacteria > Actinomycetota > Trueperella)
Derived from the reference map by orthology, which does not show that the pathway is active here.
Class: Pathway map

Fatty acid biosynthesis, elongation (module M00083, complete in this genome):
(1) Acetyl-[acyl-carrier protein] + Malonyl-[acyl-carrier protein] <=> Acetoacetyl-[acp]. Acetyl-[acyl-carrier protein] + Malonyl-[acyl-carrier protein] <=> Acetoacetyl-[acp] + CO2 + Acyl-carrier protein (R04355, EC 2.3.1.-). Catalysed by fatty acid synthase, bacteria type: CQ11_04125.
(2) Acetoacetyl-[acp] <=> (3R)-3-Hydroxybutanoyl-[acyl-carrier protein]. (3R)-3-Hydroxybutanoyl-[acyl-carrier protein] + NADP+ <=> Acetoacetyl-[acp] + NADPH + H+ (R04533, EC 2.3.1.-). Catalysed by fatty acid synthase, bacteria type: CQ11_04125.
(3) (3R)-3-Hydroxybutanoyl-[acyl-carrier protein] <=> But-2-enoyl-[acyl-carrier protein]. (3R)-3-Hydroxybutanoyl-[acyl-carrier protein] <=> But-2-enoyl-[acyl-carrier protein] + H2O (R04428, EC 2.3.1.-). Catalysed by fatty acid synthase, bacteria type: CQ11_04125.
(4) But-2-enoyl-[acyl-carrier protein] <=> Butyryl-[acp]. Butyryl-[acp] + NAD+ <=> But-2-enoyl-[acyl-carrier protein] + NADH + H+ (R04429, EC 2.3.1.-). Catalysed by fatty acid synthase, bacteria type: CQ11_04125.
(5) Butyryl-[acp] + Malonyl-[acyl-carrier protein] <=> 3-Oxohexanoyl-[acp]. Butyryl-[acp] + Malonyl-[acyl-carrier protein] <=> 3-Oxohexanoyl-[acp] + CO2 + Acyl-carrier protein (R04952, EC 2.3.1.-). Catalysed by fatty acid synthase, bacteria type: CQ11_04125.
(6) 3-Oxohexanoyl-[acp] <=> (3R)-3-Hydroxyhexanoyl-[acyl-carrier protein]. (3R)-3-Hydroxyhexanoyl-[acyl-carrier protein] + NADP+ <=> 3-Oxohexanoyl-[acp] + NADPH + H+ (R04953, EC 2.3.1.-). Catalysed by fatty acid synthase, bacteria type: CQ11_04125.
(7) (3R)-3-Hydroxyhexanoyl-[acyl-carrier protein] <=> trans-Hex-2-enoyl-[acp]. (3R)-3-Hydroxyhexanoyl-[acyl-carrier protein] <=> trans-Hex-2-enoyl-[acp] + H2O (R04954, EC 2.3.1.-). Catalysed by fatty acid synthase, bacteria type: CQ11_04125.
(8) trans-Hex-2-enoyl-[acp] <=> Hexanoyl-[acp]. Hexanoyl-[acp] + NAD+ <=> trans-Hex-2-enoyl-[acp] + NADH + H+ (R04955, EC 2.3.1.-). Catalysed by fatty acid synthase, bacteria type: CQ11_04125.
(9) Hexanoyl-[acp] + Malonyl-[acyl-carrier protein] <=> 3-Oxooctanoyl-[acp]. Hexanoyl-[acp] + Malonyl-[acyl-carrier protein] <=> 3-Oxooctanoyl-[acp] + CO2 + Acyl-carrier protein (R04957, EC 2.3.1.-). Catalysed by fatty acid synthase, bacteria type: CQ11_04125.
(10) 3-Oxooctanoyl-[acp] <=> (3R)-3-Hydroxyoctanoyl-[acyl-carrier protein]. (3R)-3-Hydroxyoctanoyl-[acyl-carrier protein] + NADP+ <=> 3-Oxooctanoyl-[acp] + NADPH + H+ (R04536, EC 2.3.1.-). Catalysed by fatty acid synthase, bacteria type: CQ11_04125.
(11) (3R)-3-Hydroxyoctanoyl-[acyl-carrier protein] <=> trans-Oct-2-enoyl-[acp]. (3R)-3-Hydroxyoctanoyl-[acyl-carrier protein] <=> trans-Oct-2-enoyl-[acp] + H2O (R04537, EC 2.3.1.-). Catalysed by fatty acid synthase, bacteria type: CQ11_04125.
(12) trans-Oct-2-enoyl-[acp] <=> Octanoyl-[acp]. Octanoyl-[acp] + NAD+ <=> trans-Oct-2-enoyl-[acp] + NADH + H+ (R04958, EC 2.3.1.-). Catalysed by fatty acid synthase, bacteria type: CQ11_04125.
(13) Octanoyl-[acp] + Malonyl-[acyl-carrier protein] <=> 3-Oxodecanoyl-[acp]. Octanoyl-[acp] + Malonyl-[acyl-carrier protein] <=> 3-Oxodecanoyl-[acp] + CO2 + Acyl-carrier protein (R04960, EC 2.3.1.-). Catalysed by fatty acid synthase, bacteria type: CQ11_04125.
(14) 3-Oxodecanoyl-[acp] <=> (3R)-3-Hydroxydecanoyl-[acyl-carrier protein]. (3R)-3-Hydroxydecanoyl-[acyl-carrier protein] + NADP+ <=> 3-Oxodecanoyl-[acp] + NADPH (R04534, EC 2.3.1.-). Catalysed by fatty acid synthase, bacteria type: CQ11_04125.
(15) (3R)-3-Hydroxydecanoyl-[acyl-carrier protein] <=> trans-Dec-2-enoyl-[acp]. (3R)-3-Hydroxydecanoyl-[acyl-carrier protein] <=> trans-Dec-2-enoyl-[acp] + H2O (R04535, EC 2.3.1.-). Catalysed by fatty acid synthase, bacteria type: CQ11_04125.
(16) trans-Dec-2-enoyl-[acp] <=> Decanoyl-[acp]. Decanoyl-[acp] + NAD+ <=> trans-Dec-2-enoyl-[acp] + NADH + H+ (R04961, EC 2.3.1.-). Catalysed by fatty acid synthase, bacteria type: CQ11_04125.
(17) Decanoyl-[acp] + Malonyl-[acyl-carrier protein] <=> 3-Oxododecanoyl-[acp]. Decanoyl-[acp] + Malonyl-[acyl-carrier protein] <=> 3-Oxododecanoyl-[acp] + CO2 + Acyl-carrier protein (R04963, EC 2.3.1.-). Catalysed by fatty acid synthase, bacteria type: CQ11_04125.
(18) 3-Oxododecanoyl-[acp] <=> (3R)-3-Hydroxydodecanoyl-[acyl-carrier protein]. (3R)-3-Hydroxydodecanoyl-[acyl-carrier protein] + NADP+ <=> 3-Oxododecanoyl-[acp] + NADPH + H+ (R04964, EC 2.3.1.-). Catalysed by fatty acid synthase, bacteria type: CQ11_04125.
(19) (3R)-3-Hydroxydodecanoyl-[acyl-carrier protein] <=> trans-Dodec-2-enoyl-[acp]. (3R)-3-Hydroxydodecanoyl-[acyl-carrier protein] <=> trans-Dodec-2-enoyl-[acp] + H2O (R04965, EC 2.3.1.-). Catalysed by fatty acid synthase, bacteria type: CQ11_04125.
(20) trans-Dodec-2-enoyl-[acp] <=> Dodecanoyl-[acyl-carrier protein]. Dodecanoyl-[acyl-carrier protein] + NAD+ <=> trans-Dodec-2-enoyl-[acp] + NADH + H+ (R04724, EC 2.3.1.-). Catalysed by fatty acid synthase, bacteria type: CQ11_04125.
(21) Dodecanoyl-[acyl-carrier protein] + Malonyl-[acyl-carrier protein] <=> 3-Oxotetradecanoyl-[acp]. Dodecanoyl-[acyl-carrier protein] + Malonyl-[acyl-carrier protein] <=> 3-Oxotetradecanoyl-[acp] + CO2 + Acyl-carrier protein (R04726, EC 2.3.1.-). Catalysed by fatty acid synthase, bacteria type: CQ11_04125.
(22) 3-Oxotetradecanoyl-[acp] <=> (3R)-3-Hydroxytetradecanoyl-[acyl-carrier protein]. (3R)-3-Hydroxytetradecanoyl-[acyl-carrier protein] + NADP+ <=> 3-Oxotetradecanoyl-[acp] + NADPH + H+ (R04566, EC 2.3.1.-). Catalysed by fatty acid synthase, bacteria type: CQ11_04125.
(23) (3R)-3-Hydroxytetradecanoyl-[acyl-carrier protein] <=> trans-Tetradec-2-enoyl-[acp]. (3R)-3-Hydroxytetradecanoyl-[acyl-carrier protein] <=> trans-Tetradec-2-enoyl-[acp] + H2O (R04568, EC 2.3.1.-). Catalysed by fatty acid synthase, bacteria type: CQ11_04125.
(24) trans-Tetradec-2-enoyl-[acp] <=> Tetradecanoyl-[acp]. Tetradecanoyl-[acp] + NAD+ <=> trans-Tetradec-2-enoyl-[acp] + NADH + H+ (R04966, EC 2.3.1.-). Catalysed by fatty acid synthase, bacteria type: CQ11_04125.
(25) Tetradecanoyl-[acp] + Malonyl-[acyl-carrier protein] <=> 3-Oxohexadecanoyl-[acp]. Tetradecanoyl-[acp] + Malonyl-[acyl-carrier protein] <=> 3-Oxohexadecanoyl-[acp] + CO2 + Acyl-carrier protein (R04968, EC 2.3.1.-). Catalysed by fatty acid synthase, bacteria type: CQ11_04125.
(26) 3-Oxohexadecanoyl-[acp] <=> (3R)-3-Hydroxypalmitoyl-[acyl-carrier protein]. (3R)-3-Hydroxypalmitoyl-[acyl-carrier protein] + NADP+ <=> 3-Oxohexadecanoyl-[acp] + NADPH + H+ (R04543, EC 2.3.1.-). Catalysed by fatty acid synthase, bacteria type: CQ11_04125.
(27) (3R)-3-Hydroxypalmitoyl-[acyl-carrier protein] <=> trans-Hexadec-2-enoyl-[acp]. (3R)-3-Hydroxypalmitoyl-[acyl-carrier protein] <=> trans-Hexadec-2-enoyl-[acp] + H2O (R04544, EC 2.3.1.-). Catalysed by fatty acid synthase, bacteria type: CQ11_04125.
(28) trans-Hexadec-2-enoyl-[acp] <=> Hexadecanoyl-[acp]. Hexadecanoyl-[acp] + NAD+ <=> trans-Hexadec-2-enoyl-[acp] + NADH + H+ (R04969, EC 2.3.1.-). Catalysed by fatty acid synthase, bacteria type: CQ11_04125.

Citrate cycle (TCA cycle, Krebs cycle) (module M00009, complete in this genome):
(1) Acetyl-CoA + Oxaloacetate <=> Citrate. Citrate + CoA <=> Acetyl-CoA + H2O + Oxaloacetate (R00351, EC 2.3.3.1). Catalysed by citrate synthase: CQ11_05215.
(2) Citrate <=> Isocitrate. Citrate <=> cis-Aconitate + H2O (R01325, EC 4.2.1.3). Catalysed by aconitate hydratase A / 2-methylisocitrate dehydratase: acnA (CQ11_00945). Then: Isocitrate <=> cis-Aconitate + H2O (R01900, EC 4.2.1.3). Catalysed by aconitate hydratase A / 2-methylisocitrate dehydratase: acnA. Alternatively: Citrate <=> Isocitrate (R01324, EC 4.2.1.3). Catalysed by aconitate hydratase A / 2-methylisocitrate dehydratase: acnA.
(3) Isocitrate <=> 2-Oxoglutarate. Isocitrate + NADP+ <=> Oxalosuccinate + NADPH + H+ (R01899, EC 1.1.1.42). Catalysed by isocitrate dehydrogenase: CQ11_05310. Then: Oxalosuccinate <=> 2-Oxoglutarate + CO2 (R00268, EC 1.1.1.42). Catalysed by isocitrate dehydrogenase: CQ11_05310. Alternatively: Isocitrate + NADP+ <=> 2-Oxoglutarate + CO2 + NADPH + H+ (R00267, EC 1.1.1.42). Catalysed by isocitrate dehydrogenase: CQ11_05310.
(4) 2-Oxoglutarate + Enzyme N6-(lipoyl)lysine => [Dihydrolipoyllysine-residue succinyltransferase] S-succinyldihydrolipoyllysine. 2-Oxoglutarate + Thiamin diphosphate <=> 3-Carboxy-1-hydroxypropyl-ThPP + CO2 (R00621, EC 1.2.4.2). Catalysed by multifunctional 2-oxoglutarate metabolism enzyme: kgd (CQ11_10200). Then: 3-Carboxy-1-hydroxypropyl-ThPP + Enzyme N6-(lipoyl)lysine <=> [Dihydrolipoyllysine-residue succinyltransferase] S-succinyldihydrolipoyllysine + Thiamin diphosphate (R03316, EC 1.2.4.2). Catalysed by multifunctional 2-oxoglutarate metabolism enzyme: kgd. Alternatively: 2-Oxoglutarate + Enzyme N6-(lipoyl)lysine <=> [Dihydrolipoyllysine-residue succinyltransferase] S-succinyldihydrolipoyllysine + CO2 (R01700, EC 1.2.4.2). Catalysed by multifunctional 2-oxoglutarate metabolism enzyme: kgd.
(5) [Dihydrolipoyllysine-residue succinyltransferase] S-succinyldihydrolipoyllysine => Succinyl-CoA + Enzyme N6-(dihydrolipoyl)lysine. Succinyl-CoA + Enzyme N6-(dihydrolipoyl)lysine <=> CoA + [Dihydrolipoyllysine-residue succinyltransferase] S-succinyldihydrolipoyllysine (R02570, EC 2.3.1.61). Catalysed by multifunctional 2-oxoglutarate metabolism enzyme: kgd.
(6) Enzyme N6-(dihydrolipoyl)lysine <=> Enzyme N6-(lipoyl)lysine. Enzyme N6-(dihydrolipoyl)lysine + NAD+ <=> Enzyme N6-(lipoyl)lysine + NADH + H+ (R07618, EC 1.8.1.4). Catalysed by dihydrolipoyl dehydrogenase: CQ11_01140.
(7) Succinyl-CoA <=> Succinate. ATP + Succinate + CoA <=> ADP + Orthophosphate + Succinyl-CoA (R00405, EC 6.2.1.5). Catalysed by succinyl-CoA synthetase alpha subunit: CQ11_04275; succinyl-CoA synthetase beta subunit: CQ11_04280.
(8) Succinate <=> Fumarate. Quinone + Succinate <=> Hydroquinone + Fumarate (R02164, EC 1.3.5.1). Catalysed by succinate dehydrogenase flavoprotein subunit: sdhA (CQ11_04495), sdhA (CQ11_10575); succinate dehydrogenase iron-sulfur subunit: CQ11_04490, CQ11_10580; succinate dehydrogenase cytochrome b subunit: CQ11_04500, CQ11_10570.
(9) Fumarate <=> (S)-Malate. (S)-Malate <=> Fumarate + H2O (R01082, EC 4.2.1.2). Catalysed by fumarate hydratase, class I: CQ11_02965; fumarate hydratase, class II: aspA (CQ11_04390).
(10) (S)-Malate <=> Oxaloacetate. (S)-Malate + NAD+ <=> Oxaloacetate + NADH + H+ (R00342, EC 1.1.1.37). Catalysed by malate dehydrogenase: CQ11_04230.

Valine/isoleucine biosynthesis, pyruvate => valine / 2-oxobutanoate => isoleucine (module M00019, complete in this genome):
(1) Pyruvate <=> (S)-2-Acetolactate. (S)-2-Acetolactate + CO2 <=> 2 Pyruvate (R00226, EC 2.2.1.6). Catalysed by acetolactate synthase I/II/III large subunit: CQ11_02500; acetolactate synthase I/III small subunit: CQ11_02495.
(2) (S)-2-Acetolactate <=> 3-Hydroxy-3-methyl-2-oxobutanoic acid (R05071, EC 1.1.1.86). Catalysed by ketol-acid reductoisomerase: CQ11_02490.
(3) 3-Hydroxy-3-methyl-2-oxobutanoic acid => (R)-2,3-Dihydroxy-3-methylbutanoate. (R)-2,3-Dihydroxy-3-methylbutanoate + NADP+ <=> 3-Hydroxy-3-methyl-2-oxobutanoic acid + NADPH + H+ (R04440, EC 1.1.1.86). Catalysed by ketol-acid reductoisomerase: CQ11_02490.
* Alternative to steps 2-3: (S)-2-Acetolactate => (R)-2,3-Dihydroxy-3-methylbutanoate. (R)-2,3-Dihydroxy-3-methylbutanoate + NADP+ <=> (S)-2-Acetolactate + NADPH + H+ (R04439, EC 1.1.1.86). Catalysed by ketol-acid reductoisomerase: CQ11_02490.
(4) (R)-2,3-Dihydroxy-3-methylbutanoate <=> 3-Methyl-2-oxobutanoic acid. (R)-2,3-Dihydroxy-3-methylbutanoate <=> 3-Methyl-2-oxobutanoic acid + H2O (R04441, EC 4.2.1.9). Catalysed by dihydroxy-acid dehydratase: CQ11_02510.
(5) 3-Methyl-2-oxobutanoic acid <=> L-Valine. L-Valine + 2-Oxoglutarate <=> 3-Methyl-2-oxobutanoic acid + L-Glutamate (R01214, EC 2.6.1.42). Catalysed by branched-chain amino acid aminotransferase: CQ11_02465.
(6) New starting compound: 2-Oxobutanoate <=> (S)-2-Aceto-2-hydroxybutanoate. Pyruvate + 2-Oxobutanoate <=> (S)-2-Aceto-2-hydroxybutanoate + CO2 (R08648, EC 2.2.1.6). Catalysed by acetolactate synthase I/II/III large subunit: CQ11_02500; acetolactate synthase I/III small subunit: CQ11_02495.
(7) (S)-2-Aceto-2-hydroxybutanoate <=> (R)-3-Hydroxy-3-methyl-2-oxopentanoate (R05069, EC 1.1.1.86). Catalysed by ketol-acid reductoisomerase: CQ11_02490.
(8) (R)-3-Hydroxy-3-methyl-2-oxopentanoate => (R)-2,3-Dihydroxy-3-methylpentanoate. (R)-2,3-Dihydroxy-3-methylpentanoate + NADP+ <=> (R)-3-Hydroxy-3-methyl-2-oxopentanoate + NADPH + H+ (R05068, EC 1.1.1.86). Catalysed by ketol-acid reductoisomerase: CQ11_02490.
(9) (R)-2,3-Dihydroxy-3-methylpentanoate <=> (S)-3-Methyl-2-oxopentanoic acid. (R)-2,3-Dihydroxy-3-methylpentanoate <=> (S)-3-Methyl-2-oxopentanoic acid + H2O (R05070, EC 4.2.1.9). Catalysed by dihydroxy-acid dehydratase: CQ11_02510.
(10) (S)-3-Methyl-2-oxopentanoic acid <=> L-Isoleucine. L-Isoleucine + 2-Oxoglutarate <=> (S)-3-Methyl-2-oxopentanoic acid + L-Glutamate (R02199, EC 2.6.1.42). Catalysed by branched-chain amino acid aminotransferase: CQ11_02465.

Glycolysis (Embden-Meyerhof pathway), glucose => pyruvate (module M00001, complete in this genome):
(1) alpha-D-Glucose <=> alpha-D-Glucose 6-phosphate. ATP + alpha-D-Glucose <=> ADP + alpha-D-Glucose 6-phosphate (R01786, EC 2.7.1.2). Catalysed by glucokinase: CQ11_07055, CQ11_08605, CQ11_10145. Alternatively: Polyphosphate + alpha-D-Glucose <=> Polyphosphate + alpha-D-Glucose 6-phosphate (R02189, EC 2.7.1.63). Catalysed by polyphosphate glucokinase: CQ11_01195, CQ11_04600.
(2) alpha-D-Glucose 6-phosphate <=> D-Fructose 6-phosphate (R13199, EC 5.3.1.9). Catalysed by glucose-6-phosphate isomerase: CQ11_04245.
(3) D-Fructose 6-phosphate <=> D-Fructose 1,6-bisphosphate. ATP + D-Fructose 6-phosphate <=> ADP + D-Fructose 1,6-bisphosphate (R00756, EC 2.7.1.11). Catalysed by 6-phosphofructokinase 1: CQ11_04250; ATP-dependent phosphofructokinase / diphosphate-dependent phosphofructokinase: CQ11_00500.
(4) D-Fructose 1,6-bisphosphate <=> Glycerone phosphate + D-Glyceraldehyde 3-phosphate (R01068, EC 4.1.2.13). Catalysed by fructose-bisphosphate aldolase, class II: CQ11_08795, CQ11_09185.
(5) Glycerone phosphate <=> D-Glyceraldehyde 3-phosphate. D-Glyceraldehyde 3-phosphate <=> Glycerone phosphate (R01015, EC 5.3.1.1). Catalysed by triosephosphate isomerase (TIM): CQ11_00435.
(6) D-Glyceraldehyde 3-phosphate <=> 3-Phospho-D-glyceroyl phosphate. D-Glyceraldehyde 3-phosphate + Orthophosphate + NAD+ <=> 3-Phospho-D-glyceroyl phosphate + NADH + H+ (R01061, EC 1.2.1.12). Catalysed by glyceraldehyde 3-phosphate dehydrogenase (phosphorylating): CQ11_00425.
(7) 3-Phospho-D-glyceroyl phosphate <=> 3-Phospho-D-glycerate. ATP + 3-Phospho-D-glycerate <=> ADP + 3-Phospho-D-glyceroyl phosphate (R01512, EC 2.7.2.3). Catalysed by phosphoglycerate kinase: pgk (CQ11_00430).
(8) 3-Phospho-D-glycerate <=> 2-Phospho-D-glycerate. 2-Phospho-D-glycerate <=> 3-Phospho-D-glycerate (R01518, EC 5.4.2.11). Catalysed by 2,3-bisphosphoglycerate-dependent phosphoglycerate mutase: gpmA (CQ11_06625).
(9) 2-Phospho-D-glycerate <=> Phosphoenolpyruvate. 2-Phospho-D-glycerate <=> Phosphoenolpyruvate + H2O (R00658, EC 4.2.1.11). Catalysed by enolase 1/2/3: eno (CQ11_05750).
(10) Phosphoenolpyruvate <=> Pyruvate. ATP + Pyruvate <=> ADP + Phosphoenolpyruvate (R00200, EC 2.7.1.40). Catalysed by pyruvate kinase: CQ11_00325.

Histidine biosynthesis, PRPP => histidine (module M00026, complete in this genome):
(1) 5-Phospho-alpha-D-ribose 1-diphosphate <=> 1-(5-Phospho-D-ribosyl)-ATP. 1-(5-Phospho-D-ribosyl)-ATP + Diphosphate <=> ATP + 5-Phospho-alpha-D-ribose 1-diphosphate (R01071, EC 2.4.2.17). Catalysed by ATP phosphoribosyltransferase: CQ11_00580.
(2) 1-(5-Phospho-D-ribosyl)-ATP <=> Phosphoribosyl-AMP. 1-(5-Phospho-D-ribosyl)-ATP + H2O <=> Phosphoribosyl-AMP + Diphosphate (R04035, EC 3.6.1.31). Catalysed by phosphoribosyl-ATP pyrophosphohydrolase: hisE (CQ11_00585).
(3) Phosphoribosyl-AMP <=> 5-(5-Phospho-D-ribosylaminoformimino)-1-(5-phosphoribosyl)-imidazole-4-carboxamide. Phosphoribosyl-AMP + H2O <=> 5-(5-Phospho-D-ribosylaminoformimino)-1-(5-phosphoribosyl)-imidazole-4-carboxamide (R04037, EC 3.5.4.19). Catalysed by phosphoribosyl-AMP cyclohydrolase: CQ11_00310.
(4) 5-(5-Phospho-D-ribosylaminoformimino)-1-(5-phosphoribosyl)-imidazole-4-carboxamide <=> N-(5'-Phospho-D-1'-ribulosylformimino)-5-amino-1-(5''-phospho-D-ribosyl)-4-imidazolecarboxamide (R04640, EC 5.3.1.16). Catalysed by phosphoribosyl isomerase A: CQ11_02660.
(5) N-(5'-Phospho-D-1'-ribulosylformimino)-5-amino-1-(5''-phospho-D-ribosyl)-4-imidazolecarboxamide <=> D-erythro-1-(Imidazol-4-yl)glycerol 3-phosphate. N-(5'-Phospho-D-1'-ribulosylformimino)-5-amino-1-(5''-phospho-D-ribosyl)-4-imidazolecarboxamide + L-Glutamine <=> D-erythro-1-(Imidazol-4-yl)glycerol 3-phosphate + 1-(5'-Phosphoribosyl)-5-amino-4-imidazolecarboxamide + L-Glutamate (R04558, EC 4.3.2.10). Catalysed by imidazole glycerol-phosphate synthase subunit HisF: CQ11_00305; imidazole glycerol-phosphate synthase subunit HisH: CQ11_02665.
(6) D-erythro-1-(Imidazol-4-yl)glycerol 3-phosphate <=> 3-(Imidazol-4-yl)-2-oxopropyl phosphate. D-erythro-1-(Imidazol-4-yl)glycerol 3-phosphate <=> 3-(Imidazol-4-yl)-2-oxopropyl phosphate + H2O (R03457, EC 4.2.1.19). Catalysed by imidazoleglycerol-phosphate dehydratase: CQ11_02675.
(7) 3-(Imidazol-4-yl)-2-oxopropyl phosphate <=> L-Histidinol phosphate. L-Histidinol phosphate + 2-Oxoglutarate <=> 3-(Imidazol-4-yl)-2-oxopropyl phosphate + L-Glutamate (R03243, EC 2.6.1.9). Catalysed by histidinol-phosphate aminotransferase: CQ11_02680, CQ11_06770.
(8) L-Histidinol phosphate <=> L-Histidinol. L-Histidinol phosphate + H2O <=> L-Histidinol + Orthophosphate (R03013, EC 3.1.3.15). Catalysed by histidinol-phosphatase: CQ11_10080.
(9) L-Histidinol <=> L-Histidinal. L-Histidinol + NAD+ <=> L-Histidinal + NADH + H+ (R03012, EC 1.1.1.23). Catalysed by histidinol dehydrogenase: CQ11_02685.
(10) L-Histidinal <=> L-Histidine. L-Histidinal + H2O + NAD+ <=> L-Histidine + NADH + H+ (R01163, EC 1.1.1.23). Catalysed by histidinol dehydrogenase: CQ11_02685.

Deoxyribonucleotide biosynthesis, ADP/GDP/CDP/UDP => dATP/dGTP/dCTP/dUTP (module M00053, complete in this genome):
(1) ADP <=> dADP. dADP + Thioredoxin disulfide + H2O <=> Thioredoxin + ADP (R02017, EC 1.17.4.1). Catalysed by ribonucleoside-diphosphate reductase alpha chain: CQ11_07770; ribonucleoside-diphosphate reductase beta chain: CQ11_05485, CQ11_07785.
(2) dADP <=> dATP. ATP + dADP <=> ADP + dATP (R01137, EC 2.7.4.6). Catalysed by nucleoside-diphosphate kinase: CQ11_02135.
(3) New starting compound: GDP <=> dGDP. dGDP + Thioredoxin disulfide + H2O <=> GDP + Thioredoxin (R02019, EC 1.17.4.1). Catalysed by ribonucleoside-diphosphate reductase alpha chain: CQ11_07770; ribonucleoside-diphosphate reductase beta chain: CQ11_05485, CQ11_07785.
(4) dGDP <=> dGTP. ATP + dGDP <=> ADP + dGTP (R01857, EC 2.7.4.6). Catalysed by nucleoside-diphosphate kinase: CQ11_02135.
(5) New starting compound: CDP <=> dCDP. dCDP + Thioredoxin disulfide + H2O <=> Thioredoxin + CDP (R02024, EC 1.17.4.1). Catalysed by ribonucleoside-diphosphate reductase alpha chain: CQ11_07770; ribonucleoside-diphosphate reductase beta chain: CQ11_05485, CQ11_07785.
(6) dCDP <=> dCTP. ATP + dCDP <=> ADP + dCTP (R02326, EC 2.7.4.6). Catalysed by nucleoside-diphosphate kinase: CQ11_02135.
(7) New starting compound: UDP <=> dUDP. dUDP + Thioredoxin disulfide + H2O <=> Thioredoxin + UDP (R02018, EC 1.17.4.1). Catalysed by ribonucleoside-diphosphate reductase alpha chain: CQ11_07770; ribonucleoside-diphosphate reductase beta chain: CQ11_05485, CQ11_07785.
(8) dUDP <=> dUTP. ATP + dUDP <=> ADP + dUTP (R02331, EC 2.7.4.6). Catalysed by nucleoside-diphosphate kinase: CQ11_02135.

Lysine biosynthesis, DAP dehydrogenase pathway, aspartate => lysine (module M00526, complete in this genome):
(1) L-Aspartate <=> 4-Phospho-L-aspartate. ATP + L-Aspartate <=> ADP + 4-Phospho-L-aspartate (R00480, EC 2.7.2.4). Catalysed by aspartate kinase: CQ11_06465.
(2) 4-Phospho-L-aspartate <=> L-Aspartate 4-semialdehyde. L-Aspartate 4-semialdehyde + Orthophosphate + NADP+ <=> 4-Phospho-L-aspartate + NADPH + H+ (R02291, EC 1.2.1.11). Catalysed by aspartate-semialdehyde dehydrogenase: CQ11_06460.
(3) L-Aspartate 4-semialdehyde <=> (2S,4S)-4-Hydroxy-2,3,4,5-tetrahydrodipicolinate. L-Aspartate 4-semialdehyde + Pyruvate <=> (2S,4S)-4-Hydroxy-2,3,4,5-tetrahydrodipicolinate + H2O (R10147, EC 4.3.3.7). Catalysed by 4-hydroxy-tetrahydrodipicolinate synthase: CQ11_01790, CQ11_10140.
(4) (2S,4S)-4-Hydroxy-2,3,4,5-tetrahydrodipicolinate <=> 2,3,4,5-Tetrahydrodipicolinate. 2,3,4,5-Tetrahydrodipicolinate + NAD+ + H2O <=> (2S,4S)-4-Hydroxy-2,3,4,5-tetrahydrodipicolinate + NADH + H+ (R04198, EC 1.17.1.8). Catalysed by 4-hydroxy-tetrahydrodipicolinate reductase: CQ11_01805. Alternatively: 2,3,4,5-Tetrahydrodipicolinate + NADP+ + H2O <=> (2S,4S)-4-Hydroxy-2,3,4,5-tetrahydrodipicolinate + NADPH + H+ (R04199, EC 1.17.1.8). Catalysed by 4-hydroxy-tetrahydrodipicolinate reductase: CQ11_01805.
(5) 2,3,4,5-Tetrahydrodipicolinate <=> L-2-Amino-6-oxoheptanedioate. L-2-Amino-6-oxoheptanedioate <=> 2,3,4,5-Tetrahydrodipicolinate + H2O (R04336). Non-enzymatic.
(6) L-2-Amino-6-oxoheptanedioate <=> meso-2,6-Diaminoheptanedioate. meso-2,6-Diaminoheptanedioate + NADP+ + H2O <=> L-2-Amino-6-oxoheptanedioate + Ammonia + NADPH + H+ (R02755, EC 1.4.1.16). Catalysed by diaminopimelate dehydrogenase: CQ11_07205.
(7) meso-2,6-Diaminoheptanedioate <=> L-Lysine. meso-2,6-Diaminoheptanedioate <=> L-Lysine + CO2 (R00451, EC 4.1.1.20). Catalysed by diaminopimelate decarboxylase: CQ11_10260.

UDP-MurNAc biosynthesis, Fru-6P => UDP-MurNAc (module M00995, complete in this genome):
(1) D-Fructose 6-phosphate <=> D-Glucosamine 6-phosphate. L-Glutamine + D-Fructose 6-phosphate <=> L-Glutamate + D-Glucosamine 6-phosphate (R00768, EC 2.6.1.16). Catalysed by glutamine---fructose-6-phosphate transaminase (isomerizing): CQ11_04535.
(2) D-Glucosamine 6-phosphate <=> alpha-D-Glucosamine 1-phosphate. alpha-D-Glucosamine 1-phosphate <=> D-Glucosamine 6-phosphate (R02060, EC 5.4.2.10). Catalysed by phosphoglucosamine mutase: CQ11_04545.
(3) alpha-D-Glucosamine 1-phosphate <=> N-Acetyl-alpha-D-glucosamine 1-phosphate. Acetyl-CoA + alpha-D-Glucosamine 1-phosphate <=> CoA + N-Acetyl-alpha-D-glucosamine 1-phosphate (R05332, EC 2.3.1.157). Catalysed by bifunctional UDP-N-acetylglucosamine pyrophosphorylase / glucosamine-1-phosphate N-acetyltransferase: CQ11_05780.
(4) N-Acetyl-alpha-D-glucosamine 1-phosphate <=> UDP-N-acetyl-alpha-D-glucosamine. UTP + N-Acetyl-alpha-D-glucosamine 1-phosphate <=> Diphosphate + UDP-N-acetyl-alpha-D-glucosamine (R00416, EC 2.7.7.23). Catalysed by bifunctional UDP-N-acetylglucosamine pyrophosphorylase / glucosamine-1-phosphate N-acetyltransferase: CQ11_05780.
(5) UDP-N-acetyl-alpha-D-glucosamine <=> UDP-N-acetyl-3-(1-carboxyvinyl)-D-glucosamine. Phosphoenolpyruvate + UDP-N-acetyl-alpha-D-glucosamine <=> UDP-N-acetyl-3-(1-carboxyvinyl)-D-glucosamine + Orthophosphate (R00660, EC 2.5.1.7). Catalysed by UDP-N-acetylglucosamine 1-carboxyvinyltransferase: CQ11_03625.
(6) UDP-N-acetyl-3-(1-carboxyvinyl)-D-glucosamine <=> UDP-N-acetylmuramate. UDP-N-acetylmuramate + NAD+ <=> UDP-N-acetyl-3-(1-carboxyvinyl)-D-glucosamine + NADH + H+ (R03191, EC 1.3.1.98). Catalysed by UDP-N-acetylmuramate dehydrogenase: CQ11_04895. Alternatively: UDP-N-acetylmuramate + NADP+ <=> UDP-N-acetyl-3-(1-carboxyvinyl)-D-glucosamine + NADPH + H+ (R03192, EC 1.3.1.98). Catalysed by UDP-N-acetylmuramate dehydrogenase: CQ11_04895.

Threonine biosynthesis, aspartate => homoserine => threonine (module M00018, complete in this genome):
(1) L-Aspartate <=> 4-Phospho-L-aspartate. Reaction R00480 (CQ11_06465), as in step 1 of module M00526.
(2) 4-Phospho-L-aspartate <=> L-Aspartate 4-semialdehyde. Reaction R02291 (CQ11_06460), as in step 2 of module M00526.
(3) L-Aspartate 4-semialdehyde <=> L-Homoserine. L-Homoserine + NAD+ <=> L-Aspartate 4-semialdehyde + NADH + H+ (R01773, EC 1.1.1.3). Catalysed by homoserine dehydrogenase: CQ11_10265. Alternatively: L-Homoserine + NADP+ <=> L-Aspartate 4-semialdehyde + NADPH + H+ (R01775, EC 1.1.1.3). Catalysed by homoserine dehydrogenase: CQ11_10265.
(4) L-Homoserine <=> O-Phospho-L-homoserine. ATP + L-Homoserine <=> ADP + O-Phospho-L-homoserine (R01771, EC 2.7.1.39). Catalysed by homoserine kinase: CQ11_10275.
(5) O-Phospho-L-homoserine <=> L-Threonine. O-Phospho-L-homoserine + H2O <=> L-Threonine + Orthophosphate (R01466, EC 4.2.3.1). Catalysed by threonine synthase: CQ11_10270.

Guanine ribonucleotide biosynthesis, IMP => GDP,GTP (module M00050, complete in this genome):
(1) IMP <=> Xanthosine 5'-phosphate. IMP + NAD+ + H2O <=> Xanthosine 5'-phosphate + NADH + H+ (R01130, EC 1.1.1.205). Catalysed by IMP dehydrogenase: CQ11_04395, CQ11_04405.
(2) Xanthosine 5'-phosphate <=> GMP. ATP + Xanthosine 5'-phosphate + Ammonia <=> AMP + Diphosphate + GMP (R01230, EC 6.3.5.2). Catalysed by GMP synthase (glutamine-hydrolysing): CQ11_00235, guaA (CQ11_04350). Alternatively: ATP + Xanthosine 5'-phosphate + L-Glutamine + H2O <=> AMP + Diphosphate + GMP + L-Glutamate (R01231, EC 6.3.5.2). Catalysed by GMP synthase (glutamine-hydrolysing): CQ11_00235, guaA.
(3) GMP <=> GDP. ATP + GMP <=> ADP + GDP (R00332, EC 2.7.4.8). Catalysed by guanylate kinase: CQ11_00635.
(4) GDP <=> GTP. ATP + GDP <=> ADP + GTP (R00330, EC 2.7.4.6). Catalysed by nucleoside-diphosphate kinase: CQ11_02135.

Glucuronate degradation, glucuronate => pyruvate + glyceraldehyde-3P (module M00061, complete in this genome):
(1) D-Glucuronate <=> D-Fructuronate (R01482, EC 5.3.1.12). Catalysed by glucuronate isomerase: CQ11_07000.
(2) D-Fructuronate <=> D-Mannonate. D-Mannonate + NAD+ <=> D-Fructuronate + NADH + H+ (R02454, EC 1.1.1.57). Catalysed by fructuronate reductase: CQ11_07925.
(3) D-Mannonate <=> 2-Dehydro-3-deoxy-D-gluconate. D-Mannonate <=> 2-Dehydro-3-deoxy-D-gluconate + H2O (R05606, EC 4.2.1.8). Catalysed by mannonate dehydratase: CQ11_07930.
(4) 2-Dehydro-3-deoxy-D-gluconate <=> 2-Dehydro-3-deoxy-6-phospho-D-gluconate. ATP + 2-Dehydro-3-deoxy-D-gluconate <=> ADP + 2-Dehydro-3-deoxy-6-phospho-D-gluconate (R01541, EC 2.7.1.45). Catalysed by 2-dehydro-3-deoxygluconokinase: CQ11_07940.
(5) 2-Dehydro-3-deoxy-6-phospho-D-gluconate <=> Pyruvate + D-Glyceraldehyde 3-phosphate. 2-Dehydro-3-deoxy-6-phospho-D-gluconate <=> D-Glyceraldehyde 3-phosphate + Pyruvate (R05605, EC 4.1.2.14). Catalysed by 2-dehydro-3-deoxyphosphogluconate aldolase / (4S)-4-hydroxy-2-oxoglutarate aldolase: CQ11_07935.

Pentose phosphate pathway, non-oxidative phase, fructose-6P => ribose-5P (module M00007, complete in this genome):
(1) D-Fructose 6-phosphate + D-Glyceraldehyde 3-phosphate <=> D-Erythrose 4-phosphate + D-Xylulose 5-phosphate (R01067, EC 2.2.1.1). Catalysed by transketolase: CQ11_00460.
(2) D-Erythrose 4-phosphate + D-Fructose 6-phosphate <=> Sedoheptulose 7-phosphate + D-Glyceraldehyde 3-phosphate. Sedoheptulose 7-phosphate + D-Glyceraldehyde 3-phosphate <=> D-Erythrose 4-phosphate + D-Fructose 6-phosphate (R08575, EC 2.2.1.2). Catalysed by transaldolase: CQ11_00455, CQ11_06895.
(3) Sedoheptulose 7-phosphate + D-Glyceraldehyde 3-phosphate <=> D-Ribose 5-phosphate + D-Xylulose 5-phosphate (R01641, EC 2.2.1.1). Catalysed by transketolase: CQ11_00460.
(4) D-Xylulose 5-phosphate <=> D-Ribulose 5-phosphate. D-Ribulose 5-phosphate <=> D-Xylulose 5-phosphate (R01529, EC 5.1.3.1). Catalysed by ribulose-phosphate 3-epimerase: CQ11_00600.
(5) D-Ribulose 5-phosphate <=> D-Ribose 5-phosphate. D-Ribose 5-phosphate <=> D-Ribulose 5-phosphate (R01056, EC 5.3.1.6). Catalysed by ribose 5-phosphate isomerase B: CQ11_02290, CQ11_09105.
